Riboflavin metabolism in Gardnerella vaginalis
Subsystem of 2702.517 (emmamglass/bacterialvaginosis_interactions), a genome-scale metabolic model of Gardnerella vaginalis. It holds 4 reactions and 3 genes.
The model file names no subsystems; reactions are grouped by the subsystem or pathway that their identifiers have in BiGG, VMH, KEGG or MetaCyc, so a group may be only a fragment of its pathway.
The model names genes by KEGG entries, such as gva:HMPREF0424_0288. These are probably homologs, not this organism's own genes.

- Riboflavin + ATP ⇌ FMN + ADP in the cytosol. ATP:riboflavin 5'-phosphotransferase (EC 2.7.1.26), encoded by gva:HMPREF0424_0288 or sbr:SY1_23010.
- ATP + FMN → FAD + PPi in the cytosol. ATP:FMN adenylyltransferase (EC 2.7.7.2), encoded by gva:HMPREF0424_0288 or sbr:SY1_23010.
- 5-Amino-6--5-phosphoribitylaminouracil + H2O → 4--1-D-Ribitylamino-5-aminouracil + Phosphate in the cytosol. 5-amino-6-(5-phosphoribitylamino)uracil phosphatase (EC 3.1.3.-, 3.1.3.104), encoded by lbw:C3V36_08805.
- FAD + H2O → FMN + AMP + 2 H+ in the cytosol. FAD nucleotidohydrolase (EC 3.6.1.18, 3.6.1.9), no gene assigned.

Genes: gva:HMPREF0424_0288, sbr:SY1_23010, lbw:C3V36_08805